Pathway: Fatty acid metabolism - Opacimonas immobilis
KEGG pathway oim01212
Organism: Opacimonas immobilis (Prokaryotes > Bacteria > other Gammaproteobacteria > Opacimonas)
Genes are placed on KEGG's reference pathway by orthology. The organism may not use every step.
Only part of this genome's gene assignments is listed here.
Class: Pathway map

Fatty acid biosynthesis, elongation (module M00083, complete in this genome):
1) Acetyl-[acyl-carrier protein] + Malonyl-[acyl-carrier protein] => Acetoacetyl-[acp]. Acetyl-[acyl-carrier protein] + Malonyl-[acyl-carrier protein] <=> Acetoacetyl-[acp] + CO2 + Acyl-carrier protein (R04355, EC 2.3.1.179, 2.3.1.41). Catalysed by 3-oxoacyl-[acyl-carrier-protein] synthase I: fabB (ACM613_11080); 3-oxoacyl-[acyl-carrier-protein] synthase II: fabF (ACM613_08165).
2) Acetoacetyl-[acp] => (3R)-3-Hydroxybutanoyl-[acyl-carrier protein]. (3R)-3-Hydroxybutanoyl-[acyl-carrier protein] + NADP+ <=> Acetoacetyl-[acp] + NADPH + H+ (R04533, EC 1.1.1.100). Catalysed by 3-oxoacyl-[acyl-carrier protein] reductase: fabG (ACM613_08155).
3) (3R)-3-Hydroxybutanoyl-[acyl-carrier protein] => But-2-enoyl-[acyl-carrier protein]. (3R)-3-Hydroxybutanoyl-[acyl-carrier protein] <=> But-2-enoyl-[acyl-carrier protein] + H2O (R04428, EC 4.2.1.59). Catalysed by 3-hydroxyacyl-[acyl-carrier protein] dehydratase / trans-2-decenoyl-[acyl-carrier protein] isomerase: fabA (ACM613_08895); 3-hydroxyacyl-[acyl-carrier-protein] dehydratase: fabZ (ACM613_11470).
4) But-2-enoyl-[acyl-carrier protein] => Butyryl-[acp]. Butyryl-[acp] + NAD+ <=> But-2-enoyl-[acyl-carrier protein] + NADH + H+ (R04429, EC 1.3.1.9). Catalysed by enoyl-[acyl-carrier protein] reductase / trans-2-enoyl-CoA reductase (NAD+): fabV (ACM613_01075).
5) Butyryl-[acp] + Malonyl-[acyl-carrier protein] => 3-Oxohexanoyl-[acp]. Butyryl-[acp] + Malonyl-[acyl-carrier protein] <=> 3-Oxohexanoyl-[acp] + CO2 + Acyl-carrier protein (R04952, EC 2.3.1.179, 2.3.1.41). Catalysed by 3-oxoacyl-[acyl-carrier-protein] synthase I: fabB; 3-oxoacyl-[acyl-carrier-protein] synthase II: fabF.
6) 3-Oxohexanoyl-[acp] => (3R)-3-Hydroxyhexanoyl-[acyl-carrier protein]. (3R)-3-Hydroxyhexanoyl-[acyl-carrier protein] + NADP+ <=> 3-Oxohexanoyl-[acp] + NADPH + H+ (R04953, EC 1.1.1.100). Catalysed by 3-oxoacyl-[acyl-carrier protein] reductase: fabG.
7) (3R)-3-Hydroxyhexanoyl-[acyl-carrier protein] => trans-Hex-2-enoyl-[acp]. (3R)-3-Hydroxyhexanoyl-[acyl-carrier protein] <=> trans-Hex-2-enoyl-[acp] + H2O (R04954, EC 4.2.1.59). Catalysed by 3-hydroxyacyl-[acyl-carrier protein] dehydratase / trans-2-decenoyl-[acyl-carrier protein] isomerase: fabA; 3-hydroxyacyl-[acyl-carrier-protein] dehydratase: fabZ.
8) trans-Hex-2-enoyl-[acp] => Hexanoyl-[acp]. Hexanoyl-[acp] + NAD+ <=> trans-Hex-2-enoyl-[acp] + NADH + H+ (R04955, EC 1.3.1.9). Catalysed by enoyl-[acyl-carrier protein] reductase / trans-2-enoyl-CoA reductase (NAD+): fabV.
9) Hexanoyl-[acp] + Malonyl-[acyl-carrier protein] => 3-Oxooctanoyl-[acp]. Hexanoyl-[acp] + Malonyl-[acyl-carrier protein] <=> 3-Oxooctanoyl-[acp] + CO2 + Acyl-carrier protein (R04957, EC 2.3.1.179, 2.3.1.41). Catalysed by 3-oxoacyl-[acyl-carrier-protein] synthase I: fabB; 3-oxoacyl-[acyl-carrier-protein] synthase II: fabF.
10) 3-Oxooctanoyl-[acp] => (3R)-3-Hydroxyoctanoyl-[acyl-carrier protein]. (3R)-3-Hydroxyoctanoyl-[acyl-carrier protein] + NADP+ <=> 3-Oxooctanoyl-[acp] + NADPH + H+ (R04536, EC 1.1.1.100). Catalysed by 3-oxoacyl-[acyl-carrier protein] reductase: fabG.
11) (3R)-3-Hydroxyoctanoyl-[acyl-carrier protein] => trans-Oct-2-enoyl-[acp]. (3R)-3-Hydroxyoctanoyl-[acyl-carrier protein] <=> trans-Oct-2-enoyl-[acp] + H2O (R04537, EC 4.2.1.59). Catalysed by 3-hydroxyacyl-[acyl-carrier protein] dehydratase / trans-2-decenoyl-[acyl-carrier protein] isomerase: fabA; 3-hydroxyacyl-[acyl-carrier-protein] dehydratase: fabZ.
12) trans-Oct-2-enoyl-[acp] => Octanoyl-[acp]. Octanoyl-[acp] + NAD+ <=> trans-Oct-2-enoyl-[acp] + NADH + H+ (R04958, EC 1.3.1.9). Catalysed by enoyl-[acyl-carrier protein] reductase / trans-2-enoyl-CoA reductase (NAD+): fabV.
13) Octanoyl-[acp] + Malonyl-[acyl-carrier protein] => 3-Oxodecanoyl-[acp]. Octanoyl-[acp] + Malonyl-[acyl-carrier protein] <=> 3-Oxodecanoyl-[acp] + CO2 + Acyl-carrier protein (R04960, EC 2.3.1.179, 2.3.1.41). Catalysed by 3-oxoacyl-[acyl-carrier-protein] synthase I: fabB; 3-oxoacyl-[acyl-carrier-protein] synthase II: fabF.
14) 3-Oxodecanoyl-[acp] => (3R)-3-Hydroxydecanoyl-[acyl-carrier protein]. (3R)-3-Hydroxydecanoyl-[acyl-carrier protein] + NADP+ <=> 3-Oxodecanoyl-[acp] + NADPH (R04534, EC 1.1.1.100). Catalysed by 3-oxoacyl-[acyl-carrier protein] reductase: fabG.
15) (3R)-3-Hydroxydecanoyl-[acyl-carrier protein] => trans-Dec-2-enoyl-[acp]. (3R)-3-Hydroxydecanoyl-[acyl-carrier protein] <=> trans-Dec-2-enoyl-[acp] + H2O (R04535, EC 4.2.1.59). Catalysed by 3-hydroxyacyl-[acyl-carrier protein] dehydratase / trans-2-decenoyl-[acyl-carrier protein] isomerase: fabA; 3-hydroxyacyl-[acyl-carrier-protein] dehydratase: fabZ.
16) trans-Dec-2-enoyl-[acp] => Decanoyl-[acp]. Decanoyl-[acp] + NAD+ <=> trans-Dec-2-enoyl-[acp] + NADH + H+ (R04961, EC 1.3.1.9). Catalysed by enoyl-[acyl-carrier protein] reductase / trans-2-enoyl-CoA reductase (NAD+): fabV.
17) Decanoyl-[acp] + Malonyl-[acyl-carrier protein] => 3-Oxododecanoyl-[acp]. Decanoyl-[acp] + Malonyl-[acyl-carrier protein] <=> 3-Oxododecanoyl-[acp] + CO2 + Acyl-carrier protein (R04963, EC 2.3.1.179, 2.3.1.41). Catalysed by 3-oxoacyl-[acyl-carrier-protein] synthase I: fabB; 3-oxoacyl-[acyl-carrier-protein] synthase II: fabF.
18) 3-Oxododecanoyl-[acp] => (3R)-3-Hydroxydodecanoyl-[acyl-carrier protein]. (3R)-3-Hydroxydodecanoyl-[acyl-carrier protein] + NADP+ <=> 3-Oxododecanoyl-[acp] + NADPH + H+ (R04964, EC 1.1.1.100). Catalysed by 3-oxoacyl-[acyl-carrier protein] reductase: fabG.
19) (3R)-3-Hydroxydodecanoyl-[acyl-carrier protein] => trans-Dodec-2-enoyl-[acp]. (3R)-3-Hydroxydodecanoyl-[acyl-carrier protein] <=> trans-Dodec-2-enoyl-[acp] + H2O (R04965, EC 4.2.1.59). Catalysed by 3-hydroxyacyl-[acyl-carrier protein] dehydratase / trans-2-decenoyl-[acyl-carrier protein] isomerase: fabA; 3-hydroxyacyl-[acyl-carrier-protein] dehydratase: fabZ.
20) trans-Dodec-2-enoyl-[acp] => Dodecanoyl-[acyl-carrier protein]. Dodecanoyl-[acyl-carrier protein] + NAD+ <=> trans-Dodec-2-enoyl-[acp] + NADH + H+ (R04724, EC 1.3.1.9). Catalysed by enoyl-[acyl-carrier protein] reductase / trans-2-enoyl-CoA reductase (NAD+): fabV.
21) Dodecanoyl-[acyl-carrier protein] + Malonyl-[acyl-carrier protein] => 3-Oxotetradecanoyl-[acp]. Dodecanoyl-[acyl-carrier protein] + Malonyl-[acyl-carrier protein] <=> 3-Oxotetradecanoyl-[acp] + CO2 + Acyl-carrier protein (R04726, EC 2.3.1.179, 2.3.1.41). Catalysed by 3-oxoacyl-[acyl-carrier-protein] synthase I: fabB; 3-oxoacyl-[acyl-carrier-protein] synthase II: fabF.
22) 3-Oxotetradecanoyl-[acp] => (3R)-3-Hydroxytetradecanoyl-[acyl-carrier protein]. (3R)-3-Hydroxytetradecanoyl-[acyl-carrier protein] + NADP+ <=> 3-Oxotetradecanoyl-[acp] + NADPH + H+ (R04566, EC 1.1.1.100). Catalysed by 3-oxoacyl-[acyl-carrier protein] reductase: fabG.
23) (3R)-3-Hydroxytetradecanoyl-[acyl-carrier protein] => trans-Tetradec-2-enoyl-[acp]. (3R)-3-Hydroxytetradecanoyl-[acyl-carrier protein] <=> trans-Tetradec-2-enoyl-[acp] + H2O (R04568, EC 4.2.1.59). Catalysed by 3-hydroxyacyl-[acyl-carrier protein] dehydratase / trans-2-decenoyl-[acyl-carrier protein] isomerase: fabA; 3-hydroxyacyl-[acyl-carrier-protein] dehydratase: fabZ.
24) trans-Tetradec-2-enoyl-[acp] => Tetradecanoyl-[acp]. Tetradecanoyl-[acp] + NAD+ <=> trans-Tetradec-2-enoyl-[acp] + NADH + H+ (R04966, EC 1.3.1.9). Catalysed by enoyl-[acyl-carrier protein] reductase / trans-2-enoyl-CoA reductase (NAD+): fabV.
25) Tetradecanoyl-[acp] + Malonyl-[acyl-carrier protein] => 3-Oxohexadecanoyl-[acp]. Tetradecanoyl-[acp] + Malonyl-[acyl-carrier protein] <=> 3-Oxohexadecanoyl-[acp] + CO2 + Acyl-carrier protein (R04968, EC 2.3.1.179, 2.3.1.41). Catalysed by 3-oxoacyl-[acyl-carrier-protein] synthase I: fabB; 3-oxoacyl-[acyl-carrier-protein] synthase II: fabF.
26) 3-Oxohexadecanoyl-[acp] => (3R)-3-Hydroxypalmitoyl-[acyl-carrier protein]. (3R)-3-Hydroxypalmitoyl-[acyl-carrier protein] + NADP+ <=> 3-Oxohexadecanoyl-[acp] + NADPH + H+ (R04543, EC 1.1.1.100). Catalysed by 3-oxoacyl-[acyl-carrier protein] reductase: fabG.
27) (3R)-3-Hydroxypalmitoyl-[acyl-carrier protein] => trans-Hexadec-2-enoyl-[acp]. (3R)-3-Hydroxypalmitoyl-[acyl-carrier protein] <=> trans-Hexadec-2-enoyl-[acp] + H2O (R04544, EC 4.2.1.59). Catalysed by 3-hydroxyacyl-[acyl-carrier protein] dehydratase / trans-2-decenoyl-[acyl-carrier protein] isomerase: fabA; 3-hydroxyacyl-[acyl-carrier-protein] dehydratase: fabZ.
28) trans-Hexadec-2-enoyl-[acp] => Hexadecanoyl-[acp]. Hexadecanoyl-[acp] + NAD+ <=> trans-Hexadec-2-enoyl-[acp] + NADH + H+ (R04969, EC 1.3.1.9). Catalysed by enoyl-[acyl-carrier protein] reductase / trans-2-enoyl-CoA reductase (NAD+): fabV.

beta-Oxidation (module M00087, complete in this genome):
1) Palmitoyl-CoA => trans-Hexadec-2-enoyl-CoA. Palmitoyl-CoA + FAD <=> trans-Hexadec-2-enoyl-CoA + FADH2 (R01279, EC 1.3.8.7, 1.3.99.-). Catalysed by acyl-CoA dehydrogenase: ACM613_00120; acyl-CoA dehydrogenase: fadE (ACM613_09120).
2) trans-Hexadec-2-enoyl-CoA <=> (S)-3-Hydroxyhexadecanoyl-CoA. (S)-3-Hydroxyhexadecanoyl-CoA <=> trans-Hexadec-2-enoyl-CoA + H2O (R04738, EC 4.2.1.17). Catalysed by 3-hydroxyacyl-CoA dehydrogenase / enoyl-CoA hydratase / 3-hydroxybutyryl-CoA epimerase: fadJ (ACM613_07295); 3-hydroxyacyl-CoA dehydrogenase / enoyl-CoA hydratase / 3-hydroxybutyryl-CoA epimerase / enoyl-CoA isomerase: fadB (ACM613_04950).
3) (S)-3-Hydroxyhexadecanoyl-CoA <=> 3-Oxopalmitoyl-CoA. (S)-3-Hydroxyhexadecanoyl-CoA + NAD+ <=> 3-Oxopalmitoyl-CoA + NADH + H+ (R04737, EC 1.1.1.35). Catalysed by 3-hydroxyacyl-CoA dehydrogenase / enoyl-CoA hydratase / 3-hydroxybutyryl-CoA epimerase: fadJ; 3-hydroxyacyl-CoA dehydrogenase / enoyl-CoA hydratase / 3-hydroxybutyryl-CoA epimerase / enoyl-CoA isomerase: fadB.
4) 3-Oxopalmitoyl-CoA <=> Tetradecanoyl-CoA + Acetyl-CoA. Tetradecanoyl-CoA + Acetyl-CoA <=> CoA + 3-Oxopalmitoyl-CoA (R03991, EC 2.3.1.16). Catalysed by acetyl-CoA acyltransferase: fadA (ACM613_04945), fadI (ACM613_07290).
5) Tetradecanoyl-CoA => trans-Tetradec-2-enoyl-CoA. Tetradecanoyl-CoA + FAD <=> trans-Tetradec-2-enoyl-CoA + FADH2 (R03990, EC 1.3.8.7, 1.3.99.-). Catalysed by acyl-CoA dehydrogenase: ACM613_00120; acyl-CoA dehydrogenase: fadE.
6) trans-Tetradec-2-enoyl-CoA <=> (S)-3-Hydroxytetradecanoyl-CoA. (S)-3-Hydroxytetradecanoyl-CoA <=> trans-Tetradec-2-enoyl-CoA + H2O (R04740, EC 4.2.1.17). Catalysed by 3-hydroxyacyl-CoA dehydrogenase / enoyl-CoA hydratase / 3-hydroxybutyryl-CoA epimerase: fadJ; 3-hydroxyacyl-CoA dehydrogenase / enoyl-CoA hydratase / 3-hydroxybutyryl-CoA epimerase / enoyl-CoA isomerase: fadB.
7) (S)-3-Hydroxytetradecanoyl-CoA <=> 3-Oxotetradecanoyl-CoA. (S)-3-Hydroxytetradecanoyl-CoA + NAD+ <=> 3-Oxotetradecanoyl-CoA + NADH (R04739, EC 1.1.1.35). Catalysed by 3-hydroxyacyl-CoA dehydrogenase / enoyl-CoA hydratase / 3-hydroxybutyryl-CoA epimerase: fadJ; 3-hydroxyacyl-CoA dehydrogenase / enoyl-CoA hydratase / 3-hydroxybutyryl-CoA epimerase / enoyl-CoA isomerase: fadB.
8) 3-Oxotetradecanoyl-CoA <=> Lauroyl-CoA + Acetyl-CoA. Lauroyl-CoA + Acetyl-CoA <=> CoA + 3-Oxotetradecanoyl-CoA (R03858, EC 2.3.1.16). Catalysed by acetyl-CoA acyltransferase: fadA, fadI.
9) Lauroyl-CoA => 2-trans-Dodecenoyl-CoA. Lauroyl-CoA + FAD <=> 2-trans-Dodecenoyl-CoA + FADH2 (R03857, EC 1.3.8.7, 1.3.99.-). Catalysed by acyl-CoA dehydrogenase: ACM613_00120; acyl-CoA dehydrogenase: fadE.
10) 2-trans-Dodecenoyl-CoA <=> (S)-3-Hydroxydodecanoyl-CoA. (S)-3-Hydroxydodecanoyl-CoA <=> 2-trans-Dodecenoyl-CoA + H2O (R04170, EC 4.2.1.17). Catalysed by 3-hydroxyacyl-CoA dehydrogenase / enoyl-CoA hydratase / 3-hydroxybutyryl-CoA epimerase: fadJ; 3-hydroxyacyl-CoA dehydrogenase / enoyl-CoA hydratase / 3-hydroxybutyryl-CoA epimerase / enoyl-CoA isomerase: fadB.
11) (S)-3-Hydroxydodecanoyl-CoA <=> 3-Oxododecanoyl-CoA. (S)-3-Hydroxydodecanoyl-CoA + NAD+ <=> 3-Oxododecanoyl-CoA + NADH + H+ (R04741, EC 1.1.1.35). Catalysed by 3-hydroxyacyl-CoA dehydrogenase / enoyl-CoA hydratase / 3-hydroxybutyryl-CoA epimerase: fadJ; 3-hydroxyacyl-CoA dehydrogenase / enoyl-CoA hydratase / 3-hydroxybutyryl-CoA epimerase / enoyl-CoA isomerase: fadB.
12) 3-Oxododecanoyl-CoA <=> Decanoyl-CoA + Acetyl-CoA. Decanoyl-CoA + Acetyl-CoA <=> CoA + 3-Oxododecanoyl-CoA (R04742, EC 2.3.1.16). Catalysed by acetyl-CoA acyltransferase: fadA, fadI.
13) Decanoyl-CoA => trans-Dec-2-enoyl-CoA. Decanoyl-CoA + FAD <=> trans-Dec-2-enoyl-CoA + FADH2 (R04754, EC 1.3.8.7, 1.3.99.-). Catalysed by acyl-CoA dehydrogenase: ACM613_00120; acyl-CoA dehydrogenase: fadE.
14) trans-Dec-2-enoyl-CoA <=> (S)-Hydroxydecanoyl-CoA. (S)-Hydroxydecanoyl-CoA <=> trans-Dec-2-enoyl-CoA + H2O (R04744, EC 4.2.1.17). Catalysed by 3-hydroxyacyl-CoA dehydrogenase / enoyl-CoA hydratase / 3-hydroxybutyryl-CoA epimerase: fadJ; 3-hydroxyacyl-CoA dehydrogenase / enoyl-CoA hydratase / 3-hydroxybutyryl-CoA epimerase / enoyl-CoA isomerase: fadB.
15) (S)-Hydroxydecanoyl-CoA <=> 3-Oxodecanoyl-CoA. Reaction R04743.
16) 3-Oxodecanoyl-CoA <=> Octanoyl-CoA + Acetyl-CoA. Octanoyl-CoA + Acetyl-CoA <=> CoA + 3-Oxodecanoyl-CoA (R03778, EC 2.3.1.16). Catalysed by acetyl-CoA acyltransferase: fadA, fadI.
17) Octanoyl-CoA => trans-Oct-2-enoyl-CoA. Octanoyl-CoA + FAD <=> trans-Oct-2-enoyl-CoA + FADH2 (R03777, EC 1.3.8.7, 1.3.99.-). Catalysed by acyl-CoA dehydrogenase: ACM613_00120; acyl-CoA dehydrogenase: fadE.
18) trans-Oct-2-enoyl-CoA <=> (S)-3-Hydroxyoctanoyl-CoA. (S)-3-Hydroxyoctanoyl-CoA <=> trans-Oct-2-enoyl-CoA + H2O (R04746, EC 4.2.1.17). Catalysed by 3-hydroxyacyl-CoA dehydrogenase / enoyl-CoA hydratase / 3-hydroxybutyryl-CoA epimerase: fadJ; 3-hydroxyacyl-CoA dehydrogenase / enoyl-CoA hydratase / 3-hydroxybutyryl-CoA epimerase / enoyl-CoA isomerase: fadB.
19) (S)-3-Hydroxyoctanoyl-CoA <=> 3-Oxooctanoyl-CoA. (S)-3-Hydroxyoctanoyl-CoA + NAD+ <=> 3-Oxooctanoyl-CoA + NADH + H+ (R04745, EC 1.1.1.35). Catalysed by 3-hydroxyacyl-CoA dehydrogenase / enoyl-CoA hydratase / 3-hydroxybutyryl-CoA epimerase: fadJ; 3-hydroxyacyl-CoA dehydrogenase / enoyl-CoA hydratase / 3-hydroxybutyryl-CoA epimerase / enoyl-CoA isomerase: fadB.
20) 3-Oxooctanoyl-CoA <=> Hexanoyl-CoA + Acetyl-CoA. Hexanoyl-CoA + Acetyl-CoA <=> CoA + 3-Oxooctanoyl-CoA (R04747, EC 2.3.1.16). Catalysed by acetyl-CoA acyltransferase: fadA, fadI.
21) Hexanoyl-CoA => trans-Hex-2-enoyl-CoA. Hexanoyl-CoA + FAD <=> trans-Hex-2-enoyl-CoA + FADH2 (R04751, EC 1.3.8.7, 1.3.99.-). Catalysed by acyl-CoA dehydrogenase: ACM613_00120; acyl-CoA dehydrogenase: fadE.
22) trans-Hex-2-enoyl-CoA <=> (S)-Hydroxyhexanoyl-CoA. (S)-Hydroxyhexanoyl-CoA <=> trans-Hex-2-enoyl-CoA + H2O (R04749, EC 4.2.1.17). Catalysed by 3-hydroxyacyl-CoA dehydrogenase / enoyl-CoA hydratase / 3-hydroxybutyryl-CoA epimerase: fadJ; 3-hydroxyacyl-CoA dehydrogenase / enoyl-CoA hydratase / 3-hydroxybutyryl-CoA epimerase / enoyl-CoA isomerase: fadB.
23) (S)-Hydroxyhexanoyl-CoA <=> 3-Oxohexanoyl-CoA. (S)-Hydroxyhexanoyl-CoA + NAD+ <=> 3-Oxohexanoyl-CoA + NADH + H+ (R04748, EC 1.1.1.35). Catalysed by 3-hydroxyacyl-CoA dehydrogenase / enoyl-CoA hydratase / 3-hydroxybutyryl-CoA epimerase: fadJ; 3-hydroxyacyl-CoA dehydrogenase / enoyl-CoA hydratase / 3-hydroxybutyryl-CoA epimerase / enoyl-CoA isomerase: fadB.
24) 3-Oxohexanoyl-CoA <=> Butanoyl-CoA + Acetyl-CoA. Acetyl-CoA + Butanoyl-CoA <=> CoA + 3-Oxohexanoyl-CoA (R01177, EC 2.3.1.16, 2.3.1.9). Catalysed by acetyl-CoA C-acetyltransferase: ACM613_09230; acetyl-CoA acyltransferase: fadA, fadI.
25) Butanoyl-CoA <=> Crotonoyl-CoA. Butanoyl-CoA + FAD <=> FADH2 + Crotonoyl-CoA (R01175, EC 1.3.8.7, 1.3.99.-). Catalysed by acyl-CoA dehydrogenase: ACM613_00120; acyl-CoA dehydrogenase: fadE.
26) Crotonoyl-CoA <=> (S)-3-Hydroxybutanoyl-CoA. (S)-3-Hydroxybutanoyl-CoA <=> Crotonoyl-CoA + H2O (R03026, EC 4.2.1.17). Catalysed by 3-hydroxyacyl-CoA dehydrogenase / enoyl-CoA hydratase / 3-hydroxybutyryl-CoA epimerase: fadJ; 3-hydroxyacyl-CoA dehydrogenase / enoyl-CoA hydratase / 3-hydroxybutyryl-CoA epimerase / enoyl-CoA isomerase: fadB.
27) (S)-3-Hydroxybutanoyl-CoA <=> Acetoacetyl-CoA. (S)-3-Hydroxybutanoyl-CoA + NAD+ <=> Acetoacetyl-CoA + NADH + H+ (R01975, EC 1.1.1.35). Catalysed by 3-hydroxyacyl-CoA dehydrogenase / enoyl-CoA hydratase / 3-hydroxybutyryl-CoA epimerase: fadJ; 3-hydroxyacyl-CoA dehydrogenase / enoyl-CoA hydratase / 3-hydroxybutyryl-CoA epimerase / enoyl-CoA isomerase: fadB.
28) Acetoacetyl-CoA <=> Acetyl-CoA. 2 Acetyl-CoA <=> CoA + Acetoacetyl-CoA (R00238, EC 2.3.1.16, 2.3.1.9). Catalysed by acetyl-CoA C-acetyltransferase: ACM613_09230; acetyl-CoA acyltransferase: fadA, fadI.

Fatty acid biosynthesis, initiation (module M00082, partly present):
1) Acetyl-CoA => Malonyl-CoA. ATP + Acetyl-CoA + HCO3- <=> ADP + Orthophosphate + Malonyl-CoA (R00742, EC 6.4.1.2). Catalysed by acetyl-CoA carboxylase, biotin carboxylase subunit: accC (ACM613_02195); acetyl-CoA carboxylase carboxyl transferase subunit beta: accD (ACM613_11040); acetyl-CoA carboxylase biotin carboxyl carrier protein: accB (ACM613_02190).
2) Malonyl-CoA => Malonyl-[acyl-carrier protein]. Malonyl-CoA + Acyl-carrier protein <=> CoA + Malonyl-[acyl-carrier protein] (R01626, EC 2.3.1.39). Catalysed by [acyl-carrier-protein] S-malonyltransferase: fabD (ACM613_08150).
3) From the substrate of step 1: Acetyl-CoA => Acetyl-[acyl-carrier protein]. Reaction R01624.
4) Acetyl-[acyl-carrier protein] + Malonyl-[acyl-carrier protein] => Acetoacetyl-[acp]. Reaction R04355 (fabB, fabF), as in step 1 of module M00083.
* Alternative to steps 3-4: Acetyl-CoA + Malonyl-[acyl-carrier protein] => Acetoacetyl-[acp]. Acetyl-CoA + Malonyl-[acyl-carrier protein] <=> Acetoacetyl-[acp] + CoA + CO2 (R10707, EC 2.3.1.180). Catalysed by 3-oxoacyl-[acyl-carrier-protein] synthase III: ACM613_08145.

Further reactions:
* Hexadecanoyl-[acp] => 3-Oxostearoyl-[acp]. Hexadecanoyl-[acp] + Malonyl-[acyl-carrier protein] <=> 3-Oxostearoyl-[acp] + Acyl-carrier protein + CO2 (R07762, EC 2.3.1.179, 2.3.1.41). Catalysed by 3-oxoacyl-[acyl-carrier-protein] synthase I: fabB; 3-oxoacyl-[acyl-carrier-protein] synthase II: fabF.
* 3-Oxostearoyl-[acp] => (3R)-3-Hydroxyoctadecanoyl-[acyl-carrier protein]. 3-Oxostearoyl-[acp] + NADPH + H+ <=> (3R)-3-Hydroxyoctadecanoyl-[acyl-carrier protein] + NADP+ (R07763, EC 1.1.1.100). Catalysed by 3-oxoacyl-[acyl-carrier protein] reductase: fabG.
* (3R)-3-Hydroxyoctadecanoyl-[acyl-carrier protein] => (2E)-Octadecenoyl-[acp]. (3R)-3-Hydroxyoctadecanoyl-[acyl-carrier protein] <=> (2E)-Octadecenoyl-[acp] + H2O (R07764, EC 2.3.1.-, 4.2.1.-). Catalysed by 3-hydroxyacyl-[acyl-carrier-protein] dehydratase: fabZ.

Modules complete in this genome:
* Fatty acid biosynthesis, elongation (M00083)
* beta-Oxidation (M00087)
